# Valine, leucine and isoleucine biosynthesis - Candidatus Pantoea carbekii
KEGG pathway hhs00290
Organism: Candidatus Pantoea carbekii (Prokaryotes > Bacteria > Enterobacteria > Pantoea)
Derived from the reference map by orthology, which does not show that the pathway is active here.
Class: Metabolism > Amino acid metabolism

## Leucine biosynthesis, 2-oxoisovalerate => 2-oxoisocaproate (module M00432, complete in this genome)
1. 3-Methyl-2-oxobutanoic acid + Acetyl-CoA => alpha-Isopropylmalate. alpha-Isopropylmalate + CoA <=> Acetyl-CoA + 3-Methyl-2-oxobutanoic acid + H2O (R01213, EC 2.3.3.13). Catalysed by 2-isopropylmalate synthase: leuA (HHS_04870).
2. alpha-Isopropylmalate <=> (2R,3S)-3-Isopropylmalate. alpha-Isopropylmalate <=> 2-Isopropylmaleate + H2O (R03968, EC 4.2.1.33). Catalysed by 3-isopropylmalate/(R)-2-methylmalate dehydratase large subunit: HHS_04890; 3-isopropylmalate/(R)-2-methylmalate dehydratase small subunit: leuD (HHS_04900). Then: (2R,3S)-3-Isopropylmalate <=> 2-Isopropylmaleate + H2O (R04001, EC 4.2.1.33). Catalysed by 3-isopropylmalate/(R)-2-methylmalate dehydratase large subunit: HHS_04890; 3-isopropylmalate/(R)-2-methylmalate dehydratase small subunit: leuD.
3. (2R,3S)-3-Isopropylmalate => 4-Methyl-2-oxopentanoate. (2R,3S)-3-Isopropylmalate + NAD+ <=> (2S)-2-Isopropyl-3-oxosuccinate + NADH + H+ (R04426, EC 1.1.1.85). Catalysed by 3-isopropylmalate dehydrogenase: HHS_04880. Then: 4-Methyl-2-oxopentanoate + CO2 <=> (2S)-2-Isopropyl-3-oxosuccinate (R01652). Non-enzymatic.

## Valine/isoleucine biosynthesis, pyruvate => valine / 2-oxobutanoate => isoleucine (module M00019, partly present)
1. Pyruvate => (S)-2-Acetolactate. (S)-2-Acetolactate + CO2 <=> 2 Pyruvate (R00226, EC 2.2.1.6). Catalysed by acetolactate synthase I/II/III large subunit: ilvI (HHS_04860); acetolactate synthase I/III small subunit: HHS_04850.
2. (S)-2-Acetolactate <=> 3-Hydroxy-3-methyl-2-oxobutanoic acid (R05071, EC 1.1.1.86). Catalysed by ketol-acid reductoisomerase: ilvC (HHS_02010).
3. 3-Hydroxy-3-methyl-2-oxobutanoic acid <=> (R)-2,3-Dihydroxy-3-methylbutanoate. (R)-2,3-Dihydroxy-3-methylbutanoate + NADP+ <=> 3-Hydroxy-3-methyl-2-oxobutanoic acid + NADPH + H+ (R04440, EC 1.1.1.86). Catalysed by ketol-acid reductoisomerase: ilvC.
Alternative to steps 2-3: (S)-2-Acetolactate => (R)-2,3-Dihydroxy-3-methylbutanoate. (R)-2,3-Dihydroxy-3-methylbutanoate + NADP+ <=> (S)-2-Acetolactate + NADPH + H+ (R04439, EC 1.1.1.86). Catalysed by ketol-acid reductoisomerase: ilvC.
4. (R)-2,3-Dihydroxy-3-methylbutanoate => 3-Methyl-2-oxobutanoic acid. (R)-2,3-Dihydroxy-3-methylbutanoate <=> 3-Methyl-2-oxobutanoic acid + H2O (R04441, EC 4.2.1.9). Catalysed by dihydroxy-acid dehydratase: ilvD (HHS_01990).
5. 3-Methyl-2-oxobutanoic acid => L-Valine. Reaction R01214. No gene is listed for this step.
6. New starting compound: 2-Oxobutanoate => (S)-2-Aceto-2-hydroxybutanoate. Pyruvate + 2-Oxobutanoate <=> (S)-2-Aceto-2-hydroxybutanoate + CO2 (R08648, EC 2.2.1.6). Catalysed by acetolactate synthase I/II/III large subunit: ilvI; acetolactate synthase I/III small subunit: HHS_04850.
7. (S)-2-Aceto-2-hydroxybutanoate <=> (R)-3-Hydroxy-3-methyl-2-oxopentanoate (R05069, EC 1.1.1.86). Catalysed by ketol-acid reductoisomerase: ilvC.
8. (R)-3-Hydroxy-3-methyl-2-oxopentanoate <=> (R)-2,3-Dihydroxy-3-methylpentanoate. (R)-2,3-Dihydroxy-3-methylpentanoate + NADP+ <=> (R)-3-Hydroxy-3-methyl-2-oxopentanoate + NADPH + H+ (R05068, EC 1.1.1.86). Catalysed by ketol-acid reductoisomerase: ilvC.
9. (R)-2,3-Dihydroxy-3-methylpentanoate => (S)-3-Methyl-2-oxopentanoic acid. (R)-2,3-Dihydroxy-3-methylpentanoate <=> (S)-3-Methyl-2-oxopentanoic acid + H2O (R05070, EC 4.2.1.9). Catalysed by dihydroxy-acid dehydratase: ilvD.
10. (S)-3-Methyl-2-oxopentanoic acid => L-Isoleucine. Reaction R02199. No gene is listed for this step.

## Isoleucine biosynthesis, pyruvate => 2-oxobutanoate (module M00535, partly present)
1. Pyruvate => (R)-2-Methylmalate. Reaction R07399. No gene is listed for this step.
2. (R)-2-Methylmalate => 2-Methylmaleate. (R)-2-Methylmalate <=> 2-Methylmaleate + H2O (R03896, EC 4.2.1.35). Catalysed by 3-isopropylmalate/(R)-2-methylmalate dehydratase large subunit: HHS_04890; 3-isopropylmalate/(R)-2-methylmalate dehydratase small subunit: leuD.
3. 2-Methylmaleate => D-erythro-3-Methylmalate. 2-Methylmaleate + H2O <=> D-erythro-3-Methylmalate (R03898, EC 4.2.1.35). Catalysed by 3-isopropylmalate/(R)-2-methylmalate dehydratase large subunit: HHS_04890; 3-isopropylmalate/(R)-2-methylmalate dehydratase small subunit: leuD.
4. D-erythro-3-Methylmalate => 2-Oxobutanoate. 2-Oxobutanoate + CO2 + NADH + H+ <=> D-erythro-3-Methylmalate + NAD+ (R00994, EC 1.1.1.85). Catalysed by 3-isopropylmalate dehydrogenase: HHS_04880.

## Further reactions
L-Threonine => 2-Oxobutanoate. L-Threonine <=> 2-Oxobutanoate + Ammonia (R00996, EC 4.3.1.19). Catalysed by threonine dehydratase: ilvA (HHS_02000).

## Modules complete in this genome
Leucine biosynthesis, 2-oxoisovalerate => 2-oxoisocaproate (M00432)
